One carbon pool by folate in an organism or community that the file does not name
Subsystem of iMK_draft05 (jdtibochab/sensitivityAnalysis), a genome-scale metabolic model of an organism or community that the file does not name. It holds 4 reactions and 9 genes.
The model file names no subsystems; reactions are grouped by the subsystem or pathway that their identifiers have in BiGG, VMH, KEGG or MetaCyc, so a group may be only a fragment of its pathway.

1. 5-Formyltetrahydrofolate cyclo-ligase (ADP-forming), EC 6.3.3.2
   ATP C10H12N5O13P3 + H+ + 5-Formyltetrahydrofolate -> ADP C10H12N5O10P2 + Phosphate + 5,10-Methenyltetrahydrofolate  (mitochondria)
   Genes: CylT015890-RA or CylT020872-RA or CylT029979-RA

2. 5-Methyltetrahydrofolate:L-homocysteine S-methyltransferase, EC 2.1.1.13
   L-Homocysteine + 5-Methyltetrahydrofolate <-> 5,6,7,8-Tetrahydrofolate + L-Methionine  (mitochondria)
   Genes: CylT014527-RA

3. 5,10-Methenyltetrahydrofolate aminomethyltransferase (ammonia-forming), EC 2.1.2.10
   5,6,7,8-Tetrahydrofolate + H+ + S Aminomethyldihydrolipoylprotein <-> 5,10-Methylenetetrahydrofolate + Ammonium + Dihydrolipolprotein  (mitochondria)
   Genes: CylT004614-RA or CylT006192-RA or CylT007530-RA or CylT010957-RA or CylT013787-RA

4. 5,10-Methenyltetrahydrofolate aminomethyltransferase, EC 2.1.2.10
   2 H+ + 5-Formyltetrahydrofolate -> H2O + 5,10-Methenyltetrahydrofolate  (mitochondria)
   Genes: CylT004614-RA or CylT006192-RA or CylT007530-RA or CylT010957-RA or CylT013787-RA

Genes: CylT015890-RA, CylT020872-RA, CylT029979-RA, CylT014527-RA, CylT004614-RA, CylT006192-RA, CylT007530-RA, CylT010957-RA, CylT013787-RA